Glycolysis/gluconeogenesis in Streptococcus pneumoniae SV36
Subsystem of AGORA2 Streptococcus pneumoniae SV36, a genome-scale metabolic model of Streptococcus pneumoniae SV36, version 2.01. It holds 30 reactions and 30 genes.

- H2O + Salicin 6-phosphate → 2-(Hydroxymethyl)phenol + D-Glucose 6-phosphate in the cytosol. 6-phospho-beta-glucosidase (EC 3.2.1.86), encoded by CGSSPSV36_RS06485 or CGSSPSV36_RS05840.
- D-Glucose 6-phosphate ⇌ beta-D-glucose 6-phosphate in the cytosol. alpha-D-Glucose 6-phosphate ketol-isomerase (EC 5.3.1.9), encoded by CGSSPSV36_RS12805.
- beta-D-glucose 6-phosphate ⇌ D-Fructose 6-phosphate in the cytosol. beta-D-Glucose 6-phosphate ketol-isomerase (EC 5.3.1.9), encoded by CGSSPSV36_RS12805.
- ATP + D-Fructose 6-phosphate → ADP + D-Fructose 1,6-bisphosphate + H+ in the cytosol. Phosphofructokinase (EC 2.7.1.11), encoded by 497739.3.715_22.peg.
- D-Fructose 1,6-bisphosphate ⇌ Dihydroxyacetone phosphate + Glyceraldehyde 3-phosphate in the cytosol. Fructose-Bisphosphate Aldolase (EC 4.1.2.13), encoded by 497739.3.432_5.peg.
- Dihydroxyacetone phosphate ⇌ Glyceraldehyde 3-phosphate in the cytosol. Triose-Phosphate Isomerase (EC 5.3.1.1), encoded by 497739.3.1442_45.peg.
- Glyceraldehyde 3-phosphate + H2O + NADP+ → 3-Phospho-D-glycerate + 2 H+ + NADPH in the cytosol. glyceraldehyde-3-phosphate dehydrogenase (NADP+) irreversible, encoded by CGSSPSV36_RS08330.
- 3-Phospho-D-glycerate + ATP ⇌ 3-Phospho-D-glyceroyl phosphate + ADP in the cytosol. Phosphoglycerate Kinase (EC 2.7.2.3), encoded by 497739.3.399_30.peg.
- Glyceraldehyde 3-phosphate + NAD+ + phosphate ⇌ 3-Phospho-D-glyceroyl phosphate + H+ + NADH in the cytosol. Glyceraldehyde-3-Phosphate Dehydrogenase (EC 1.2.1.12, 1.2.1.59), encoded by 497739.3.1888_11.peg.
- Glyceraldehyde 3-phosphate + NADP+ + phosphate ⇌ 3-Phospho-D-glyceroyl phosphate + H+ + NADPH in the cytosol. D-Glyceraldehyde-3-phosphate:NADP+ oxidoreductase(phosphorylating) (EC 1.2.1.13, 1.2.1.59), encoded by 497739.3.940_12.peg.
- D-Glycerate 2-phosphate ⇌ 3-Phospho-D-glycerate in the cytosol. Phosphoglycerate Mutase (EC 5.4.2.1, 5.4.2.11, 5.4.2.12), encoded by 497739.3.1507_33.peg.
- D-Glucose 6-phosphate ⇌ D-Fructose 6-phosphate in the cytosol. Glucose-6-Phosphate Isomerase (EC 5.3.1.9), encoded by 497739.3.1947_27.peg.
- D-Glucose 1-phosphate ⇌ D-Glucose 6-phosphate in the cytosol. Phosphoglucomutase (EC 5.4.2.2, 5.4.2.5, 5.4.2.8), encoded by CGSSPSV36_RS10185 or CGSSPSV36_RS05305.
- H2O + Salicin 6-phosphate → 2-(Hydroxymethyl)phenol + beta-D-glucose 6-phosphate in the cytosol. Salicin 6 phosphate glucohydrolase (EC 3.2.1.86), encoded by CGSSPSV36_RS06485 or CGSSPSV36_RS05840.
- Arbutin 6-phosphate + H2O → D-Glucose 6-phosphate + Hydroquinone in the cytosol. Arbutin 6-phosphate glucohydrolase (EC 3.2.1.86), encoded by CGSSPSV36_RS06485 or CGSSPSV36_RS05840.
- Arbutin 6-phosphate + H2O → beta-D-glucose 6-phosphate + Hydroquinone in the cytosol. Arbutin 6-phosphate glucohydrolase (EC 3.2.1.86), encoded by CGSSPSV36_RS06485 or CGSSPSV36_RS05840.
- Acetate + ATP + CoA → Acetyl-CoA + AMP + Diphosphate in the cytosol. Acetyl Coenzyme A Synthetase (EC 6.2.1.1), no gene assigned.
- S-Acetyldihydrolipoamide + CoA ⇌ Acetyl-CoA + dihydrolipoamide in the cytosol. pyruvate dehydrogenase (dihydrolipoamide) reversible (EC 2.3.1.12), encoded by CGSSPSV36_RS08440.
- dihydrolipoamide + NAD+ → H+ + lipoamide + NADH in the cytosol. pyruvate dehydrogenase (dihydrolipoamide dehydrogenase) (EC 1.8.1.4), encoded by CGSSPSV36_RS08435 or CGSSPSV36_RS10595.
- Ethanol + NAD+ ⇌ Acetaldehyde + H+ + NADH in the cytosol. alcohol dehydrogenase (ethanol) (EC 1.1.1.1, 1.1.1.71), encoded by CGSSPSV36_RS12585 or CGSSPSV36_RS11800 or CGSSPSV36_RS05055.
- 6-Phospho-beta-D-glucosyl-(1,4)-D-glucose + H2O → D-Glucose 6-phosphate + D-glucose in the cytosol. 6-phospho-beta-glucosidase (EC 3.2.1.86), encoded by CGSSPSV36_RS06485 or CGSSPSV36_RS05840.
- beta D-glucose ⇌ D-glucose in the cytosol. aldose 1-epimerase (glucose), reversible (EC 5.1.3.3), encoded by CGSSPSV36_RS13955.
- ATP + D-glucose → ADP + D-Glucose 6-phosphate + H+ in the cytosol. Hexokinase (D-Glucose:ATP) (EC 2.7.1.1, 2.7.1.2), encoded by CGSSPSV36_RS06215.
- D-Glycerate 2-phosphate ⇌ H2O + Phosphoenolpyruvate in the cytosol. Enolase (EC 4.2.1.11), encoded by 497739.3.949_3.peg.
- ADP + H+ + Phosphoenolpyruvate → ATP + Pyruvate in the cytosol. Pyruvate Kinase (EC 2.7.1.40), encoded by 497739.3.716_36.peg.
- L-lactate + NAD+ ⇌ H+ + NADH + Pyruvate in the cytosol. L-Lactate Dehydrogenase (EC 1.1.1.27), encoded by CGSSPSV36_RS08665.
- ATP + D-Fructose 1-phosphate → ADP + D-Fructose 1,6-bisphosphate + H+ in the cytosol. fructose-1-phosphate kinase (EC 2.7.1.56), encoded by CGSSPSV36_RS08555 and CGSSPSV36_RS07160.
- ATP + D-Glucose 1-phosphate + H+ → ADP alpha-D-glucoside(2-) + Diphosphate in the cytosol. glucose-1-phosphate adenylyltransferase (EC 2.7.7.27), encoded by CGSSPSV36_RS08345 and CGSSPSV36_RS08340.
- ATP + beta D-glucose → ADP + beta-D-glucose 6-phosphate + H+ in the cytosol. ATPD-glucose 6-phosphotransferase (EC 2.7.1.1), encoded by CGSSPSV36_RS06215.
- ATP + D-Tagatose 6-phosphate → ADP + H+ + D-Tagatose 1,6-biphosphate in the cytosol. Phosphofructokinase (EC 2.7.1.11), encoded by (CGSSPSV36_RS08555 and CGSSPSV36_RS07160) or CGSSPSV36_RS07260.

Genes: CGSSPSV36_RS06485, CGSSPSV36_RS05840, CGSSPSV36_RS12585, CGSSPSV36_RS11800, CGSSPSV36_RS05055, CGSSPSV36_RS08330, 497739.3.949_3.peg, 497739.3.432_5.peg, CGSSPSV36_RS08555, CGSSPSV36_RS07160, CGSSPSV36_RS12805, CGSSPSV36_RS13955, 497739.3.1888_11.peg, 497739.3.940_12.peg, CGSSPSV36_RS08345, CGSSPSV36_RS08340, CGSSPSV36_RS06215, CGSSPSV36_RS08665, CGSSPSV36_RS08440, CGSSPSV36_RS08435, CGSSPSV36_RS10595, 497739.3.715_22.peg, CGSSPSV36_RS07260, 497739.3.1947_27.peg, 497739.3.399_30.peg, 497739.3.1507_33.peg, CGSSPSV36_RS10185, CGSSPSV36_RS05305, 497739.3.716_36.peg, 497739.3.1442_45.peg